Tryptophan metabolism in Faucicola osloensis
Subsystem of 34062.31 (emmamglass/Bacterial_Pathogens_GENRE_Database), a genome-scale metabolic model of Faucicola osloensis. It holds 10 reactions and 11 genes.
The model file names no subsystems; reactions are grouped by the subsystem or pathway that their identifiers have in BiGG, VMH, KEGG or MetaCyc, so a group may be only a fragment of its pathway.
Gene identifiers with a prefix, such as vei:Veis_0353, appear to be sequence matches in KEGG and can belong to other species.

1. Indole Acetamide Hydrolase, EC 3.5.1.4
   Indole-3-acetamide + H2O -> Indoleacetate + NH3  (cytosol)
   Genes: vei:Veis_0353 or lagg:B0E33_10030

2. 3-Indoleacetonitrile aminohydrolase, EC 3.5.5.1
   3-Indoleacetonitrile + 2 H2O <-> NH3 + Indoleacetate  (cytosol)
   Genes: amc:MADE_1001325

3. Indole-3-acetaldehyde:NAD+ oxidoreductase, EC 1.2.1.3
   Indoleacetaldehyde + H2O + NAD <-> NADH + 2 H+ + Indoleacetate  (cytosol)
   Genes: bxe:Bxe_A0172 or sld:T261_0279

4. 5-Hydroxyindoleacetaldehyde:NAD+ oxidoreductase, EC 1.2.1.3
   5-Hydroxyindoleacetaldehyde + H2O + NAD <-> 5-Hydroxyindoleacetate + NADH + 2 H+  (cytosol)
   Genes: bxe:Bxe_A0172 or sld:T261_0279

5. 2-Aminomuconate Aminohydrolase, EC 3.5.99.5
   o-Aminomuconate + H2O -> 4-Oxalocrotonate + NH3  (cytosol)
   Genes: thes:FHQ07_01255 or sufl:FIL70_14010

6. Hydorogen-peroxide:hydrogen-peroxide oxidoreductase, EC 1.11.1.21, 1.11.1.6
   2 3-Hydroxyanthranilate + 4 O2 -> 2 O2- + Cinnavalininate + 2 H2O2 + 2 H+  (cytosol)
   Genes: sauo:BV401_39280 or mos:AXE82_07020

7. Arylformamidase, EC 3.5.1.9
   N-Formylkynurenine + H2O <-> Formate + H+ + L-Kynurenine  (cytosol)
   Genes: axo:NH44784_059091

8. Aryl-formylamine amidohydrolase, EC 3.5.1.9
   5-Hydroxy-N-formylkynurenine + H2O <-> 5-Hydroxykynurenine + Formate + H+  (cytosol)
   Genes: axo:NH44784_059091

9. N-Formylanthranilate amidohydrolase, EC 3.5.1.9
   Formylanthranilate + H2O <-> Formate + H+ + Anthranilate  (cytosol)
   Genes: axo:NH44784_059091

10. L-Kynurenine,NADPH:oxygen oxidoreductase (3-hydroxylating), EC 1.14.13.9
   L-Kynurenine + NADPH + O2 + H+ -> 3-Hydroxy-L-kynurenine + H2O + NADP  (cytosol)
   Genes: sro:Sros_2189